Model Exported from COBRA Toolbox (emilpaulitz/PCM): MetaCyc:assimilatory sulfate reduction IV
Organism: Arabidopsis thaliana
3 reactions and 4 genes.

- Adenosine 5-triphosphate + Sulfate + H+, proton => Diphosphate, Pyrophosphate + Adenosine 5-phosphosulfate in the chloroplast. ATP sulfurylase (EC 2.7.7.4), no gene assigned.
- Adenosine 5-triphosphate + 3 H+, proton + Adenosine 5-phosphosulfate => Adenosine 5-diphosphate + 3'-Phosphoadenylyl sulfate in the chloroplast. ATP:adenylylsulfate 3'-phosphotransferase (EC 2.7.1.25), encoded by APK [At2g14750] or APK4 [At5g67520] or AKN2 [At4g39940]. Imported from aragem model, gpr from Uniprot
- 7 H+, proton + Sulfite + 6 Reduced ferredoxin => 3 H2O, water + 6 Oxidized ferredoxin + Hydrosulfide in the chloroplast. SO3 reductase (EC 1.8.7.1), encoded by LOC100821707.